Pathway: Biotin metabolism - Shinella sp. XGS7
KEGG pathway shin00780
Organism: Shinella sp. XGS7 (Prokaryotes > Bacteria > Alphaproteobacteria > Shinella)
Genes are placed on KEGG's reference pathway by orthology. The organism may not use every step.
Only part of this genome's gene assignments is listed here.
Class: Metabolism > Metabolism of cofactors and vitamins

Biotin (vitamin H or vitamin B7) is the essential cofactor of biotin-dependent carboxylases, such as pyruvate carboxylase and acetyl-CoA carboxylase. Mammals cannot synthesize biotin, while in bacteria, fungi, and plants it is synthesized from pimelate thioester through different pathways. In E. coli and many organisms, pimelate thioester is derived from malonyl-ACP. The pathway starts with the methylation to malonyl-ACP methyl ester, followed by the fatty acid chain elongation cycle to form pimeloyl-ACP methyl ester, which is then demethylated to form pimeloyl-ACP. Pimeloyl-ACP is converted to biotin through the final four steps in the biotin bicyclic ring assembly, which are conserved among biotin-producing organisms. In B. subtilis, biotin is derived from pimeloyl-ACP formed by oxidative cleavage of long-chain acyl-ACPs. Some bacteria synthesize biotin from pimeloyl-CoA derived from pimelate. Biotin is covalently attached to biotin-dependent carboxylase by biotin protein ligase, also known as holocarboxylase synthase in mammals, to form an active holocarboxylase. After degradation of the biotinylated carboxylase into biocytin, it is further degraded by biotinidase to release free biotin, which is recycled in holocarboxylase synthesis. Biotin is catabolized by beta-oxidation of the valeric acid side chain or oxidation of sulfur in the heterocyclic ring.

## Biotin biosynthesis, pimeloyl-ACP/CoA => biotin (module M00123, complete in this genome)
1) Pimeloyl-[acyl-carrier protein] => 8-Amino-7-oxononanoate. Pimeloyl-[acyl-carrier protein] + L-Alanine <=> 8-Amino-7-oxononanoate + Acyl-carrier protein + CO2 (R10124, EC 2.3.1.47). Catalysed by 8-amino-7-oxononanoate synthase: LHJ69_00800.
2) New starting compound: Pimeloyl-CoA => 8-Amino-7-oxononanoate. Pimeloyl-CoA + L-Alanine <=> 8-Amino-7-oxononanoate + CoA + CO2 (R03210, EC 2.3.1.47). Catalysed by 8-amino-7-oxononanoate synthase: LHJ69_00800.
3) 8-Amino-7-oxononanoate => 7,8-Diaminononanoate. S-Adenosyl-L-methionine + 8-Amino-7-oxononanoate <=> S-Adenosyl-4-methylthio-2-oxobutanoate + 7,8-Diaminononanoate (R03231, EC 2.6.1.62). Catalysed by adenosylmethionine---8-amino-7-oxononanoate aminotransferase: bioA (LHJ69_00805).
4) 7,8-Diaminononanoate => Dethiobiotin. ATP + 7,8-Diaminononanoate + CO2 <=> ADP + Orthophosphate + Dethiobiotin (R03182, EC 6.3.3.3). Catalysed by dethiobiotin synthetase: bioD (LHJ69_00795).
5) Dethiobiotin => Biotin. Dethiobiotin + Sulfur donor + 2 S-Adenosyl-L-methionine + 2 e- + 2 H+ <=> Biotin + 2 L-Methionine + 2 5'-Deoxyadenosine (R01078, EC 2.8.1.6). Catalysed by biotin synthase: bioB (LHJ69_00790).

## Pimeloyl-ACP biosynthesis, BioC-BioH pathway, malonyl-ACP => pimeloyl-ACP (module M00572, partly present)
1) Malonyl-[acyl-carrier protein] => Malonyl-[acp] methyl ester. Reaction R09543.
2) Malonyl-[acp] methyl ester => 3-Ketoglutaryl-[acp] methyl ester. Malonyl-[acp] methyl ester + Malonyl-[acyl-carrier protein] <=> 3-Ketoglutaryl-[acp] methyl ester + CO2 + Acyl-carrier protein (R10115, EC 2.3.1.179). Catalysed by 3-oxoacyl-[acyl-carrier-protein] synthase II: fabF (LHJ69_10280).
3) 3-Ketoglutaryl-[acp] methyl ester => 3-Hydroxyglutaryl-[acp] methyl ester. 3-Ketoglutaryl-[acp] methyl ester + NADPH + H+ <=> 3-Hydroxyglutaryl-[acp] methyl ester + NADP+ (R10116, EC 1.1.1.100). Catalysed by 3-oxoacyl-[acyl-carrier protein] reductase: LHJ69_07970.
4) 3-Hydroxyglutaryl-[acp] methyl ester => Enoylglutaryl-[acp] methyl ester. 3-Hydroxyglutaryl-[acp] methyl ester <=> Enoylglutaryl-[acp] methyl ester + H2O (R10117, EC 4.2.1.59). Catalysed by 3-hydroxyacyl-[acyl-carrier-protein] dehydratase: fabZ (LHJ69_20410).
5) Enoylglutaryl-[acp] methyl ester => Glutaryl-[acp] methyl ester. Enoylglutaryl-[acp] methyl ester + NADPH + H+ <=> Glutaryl-[acp] methyl ester + NADP+ (R10118, EC 1.3.1.10). Catalysed by enoyl-[acyl-carrier protein] reductase I: fabI (LHJ69_17785).
6) Glutaryl-[acp] methyl ester => 3-Ketopimeloyl-[acp] methyl ester. Glutaryl-[acp] methyl ester + Malonyl-[acyl-carrier protein] <=> 3-Ketopimeloyl-[acp] methyl ester + CO2 + Acyl-carrier protein (R10119, EC 2.3.1.179). Catalysed by 3-oxoacyl-[acyl-carrier-protein] synthase II: fabF.
7) 3-Ketopimeloyl-[acp] methyl ester => 3-Hydroxypimeloyl-[acp] methyl ester. 3-Ketopimeloyl-[acp] methyl ester + NADPH + H+ <=> 3-Hydroxypimeloyl-[acp] methyl ester + NADP+ (R10120, EC 1.1.1.100). Catalysed by 3-oxoacyl-[acyl-carrier protein] reductase: LHJ69_07970.
8) 3-Hydroxypimeloyl-[acp] methyl ester => Enoylpimeloyl-[acp] methyl ester. 3-Hydroxypimeloyl-[acp] methyl ester <=> Enoylpimeloyl-[acp] methyl ester + H2O (R10121, EC 4.2.1.59). Catalysed by 3-hydroxyacyl-[acyl-carrier-protein] dehydratase: fabZ.
9) Enoylpimeloyl-[acp] methyl ester => Pimeloyl-[acyl-carrier protein] methyl ester. Enoylpimeloyl-[acp] methyl ester + NADPH + H+ <=> Pimeloyl-[acyl-carrier protein] methyl ester + NADP+ (R10122, EC 1.3.1.10). Catalysed by enoyl-[acyl-carrier protein] reductase I: fabI.
10) Pimeloyl-[acyl-carrier protein] methyl ester => Pimeloyl-[acyl-carrier protein]. Reaction R09725.

## Further reactions
- 8-Amino-7-(carboxyamino)nonanoate => Dethiobiotin. 8-Amino-7-(carboxyamino)nonanoate + ATP <=> Dethiobiotin + ADP + Orthophosphate (R12934, EC 6.3.3.3). Catalysed by dethiobiotin synthetase: bioD.

## Modules complete in this genome
- Biotin biosynthesis, pimeloyl-ACP/CoA => biotin (M00123)
